One subsystem of B_ovatus (behzadk/ParaGEM), a genome-scale metabolic model of an organism or community that the file does not name: 3 reactions and 2 genes.
The model file names no subsystems; reactions are grouped by the subsystem or pathway that their identifiers have in BiGG, VMH, KEGG or MetaCyc, so a group may be only a fragment of its pathway.

1. Acyl-CoA dehydrogenase (butanoyl-CoA), EC 1.3.99.2
   Crotonoyl-CoA + H+ + NADH -> Butanoyl-CoA + NAD+  (cytosol)
   Genes: EDO10158_1

2. Acyl-CoA dehydrogenase (hexanoyl-CoA), EC 1.3.1.44
   H+ + Trans-Hex-2-enoyl-CoA + NADH -> Hexanoyl-CoA (n-C6:0CoA) + NAD+  (cytosol)
   Genes: EDO10158_1

3. Fatty acid  CoA ligase  tetradecanoate
   ATP + CoA + Tetradecanoate (n-C14:0) -> AMP + Diphosphate + Tetradecanoyl-CoA (n-C14:0CoA)  (cytosol)
   Genes: EDO13331_1

Subsystem: Fatty Acid Degradation